Glyoxylate and dicarboxylate metabolism in Lactobacillus acetotolerans DSM 20749 = JCM 3825
Subsystem of Lactobacillus acetotolerans DSM 20749 = JCM 3825 (Tjmoutinho/Lactobacillus), a genome-scale metabolic model of Lactobacillus acetotolerans DSM 20749 = JCM 3825. It holds 3 reactions and 2 genes.
The model file names no subsystems; reactions are grouped by the subsystem or pathway that their identifiers have in BiGG, VMH, KEGG or MetaCyc, so a group may be only a fragment of its pathway.

- NADP + Glycolate <-> NADPH + Glyoxalate + H+ in the cytosol. Glycolate:NADP+ oxidoreductase (EC 1.1.1.26, 1.1.1.79), encoded by 1423714_._3_._peg_._626 and 1423714_._3_._peg_._626.
- NAD + Glycolate <-> NADH + Glyoxalate + H+ in the cytosol. Glycolate:NAD+ oxidoreductase (EC 1.1.1.26, 1.1.1.29, 1.1.99.14), encoded by (1423714_._3_._peg_._626 and 1423714_._3_._peg_._626) or 1423714_._3_._peg_._626.
- H+ + Hydroxypyruvate <-> CO2 + Glycolaldehyde in the cytosol. hydroxypyruvate carboxy-lyase (glycolaldehyde-forming) (EC 4.1.1.40), encoded by 1423714_._3_._peg_._1510.